One subsystem of 1839807.4 (emmamglass/ProbioticsAndWomensHealth), a genome-scale metabolic model of Rappaport israeli: 17 reactions and 15 genes.
The model file names no subsystems; reactions are grouped by the subsystem or pathway that their identifiers have in BiGG, VMH, KEGG or MetaCyc, so a group may be only a fragment of its pathway.
Identifiers like chj:NCTC10426_01479 are KEGG genes, often of other species, which seem to stand in for this genome's matching genes.

1. Tyrosine Transaminase, EC 2.6.1.1, 2.6.1.5, 2.6.1.57
   L-Tyrosine + 2-Oxoglutarate <-> p-hydroxyphenylpyruvate + L-Glutamate  (cytosol)
   Genes: chj:NCTC10426_01479 or hin:HI0470 or mhat:B824_4510 or mdv:C5Q96_00430

2. 4-Hydroxybenzoyl-CoA hydrolase, EC 3.1.2.23
   4-Hydroxybenzoyl-CoA + H2O -> 4-Hydroxybenzoate + CoA + H+  (cytosol)
   Genes: bacq:DOE78_09045

3. All-Trans-Octaprenyl-Diphosphate:4-Hydroxybenzoate 3-Octaprenyltransferase, EC 2.5.1.-, 2.5.1.39
   4-Hydroxybenzoate + Farnesylfarnesylgeraniol -> 3-Octaprenyl-4-hydroxybenzoate + PPi + H+  (cytosol)
   Genes: chj:NCTC10426_00280 or cbx:Cenrod_0966

4. Polyisopentenylpyrolinate:4-hydroxybenzoate nonaprenyltransferase, EC 2.5.1.-, 2.5.1.39
   Polyprenyl diphosphate + 4-Hydroxybenzoate <-> 4-Hydroxy-3-polyprenylbenzoate + PPi + H+  (cytosol)
   Genes: chj:NCTC10426_00280 or cbx:Cenrod_0966

5. R05614, EC 2.1.1.64
   2-Octaprenyl-3-methyl-5-hydroxy-6-methoxy-1,4-benzoquinone + S-Adenosyl-L-methionine <-> Ubiquinone-8 + S-Adenosyl-homocysteine + 3 H+  (cytosol)
   Genes: dsf:UWK_02424 or bhan:CGC63_11090 or chj:NCTC10426_01279 or cof:FOZ74_00745

6. S-Adenosyl-L-Methionine:3-(All-Trans-Octaprenyl)Benzene-1,2-Diol 2-O-Methyltransferase, EC 2.1.1.222
   2-Octaprenyl-6-hydroxyphenol + S-Adenosyl-L-methionine <-> 2-Octaprenyl-6-methoxyphenol + S-Adenosyl-homocysteine + H+  (cytosol)
   Genes: dsf:UWK_02424 or bhan:CGC63_11090 or chj:NCTC10426_01279 or cof:FOZ74_00745

7. S-Adenosyl-L-Methionine:3-Polyprenylcatechol 1-O-Methyltransferase;, EC 2.1.1.-, 2.1.1.222
   3-Polyprenylcatechol + S-Adenosyl-L-methionine <-> 2-Polyprenyl-6-methoxyphenol + S-Adenosyl-homocysteine + H+  (cytosol)
   Genes: dsf:UWK_02424 or bhan:CGC63_11090 or chj:NCTC10426_01279 or cof:FOZ74_00745

8. R08781, EC 2.1.1.114, 2.1.1.64
   2-Polyprenyl-3-methyl-5-hydroxy-6-methoxy-1,4-benzoquinone + S-Adenosyl-L-methionine <-> S-Adenosyl-homocysteine + Q  (cytosol)
   Genes: dsf:UWK_02424 or bhan:CGC63_11090 or chj:NCTC10426_01279 or cof:FOZ74_00745

9. R08774, EC 2.1.1.201
   2-Polyprenyl-6-methoxy-1,4-benzoquinone + S-Adenosyl-L-methionine <-> 2-Polyprenyl-3-methyl-6-methoxy-1,4-benzoquinone + S-Adenosyl-homocysteine + H+  (cytosol)
   Genes: chj:NCTC10426_02198

10. S-Adenosyl-L-Methione:Demethylmenaquinone Methyltransferase, EC 2.1.1.163
   2dmmq7 + S-Adenosyl-L-methionine <-> S-Adenosyl-homocysteine + H+ + mql7  (cytosol)
   Genes: chj:NCTC10426_02198

11. S-adenosyl-L-methione:demethylmenaquinol methyltransferase, EC 2.1.1.163
   Demethylmenaquinol + S-Adenosyl-L-methionine <-> S-Adenosyl-homocysteine + H+ + Menaquinol  (cytosol)
   Genes: chj:NCTC10426_02198

12. Nadh:Menaquinone Oxidoreductase, EC 1.6.5.2
   NADH + H+ + mql7 <-> NAD + Menaquinol  (cytosol)
   Genes: cvi:CV_0290

13. 1,4-dihydroxy-2-naphthoyl-CoA hydrolase, EC 3.1.2.28
   1,4-Dihydroxy-2-naphthoyl-CoA + H2O -> 1-4-Dihydroxy-2-naphthoate + CoA + H+  (cytosol)
   Genes: syc:syc2347_c

14. rxn03394, EC 1.14.13.-
   2-Octaprenylphenol + NADPH + O2 + H+ -> 2-Octaprenyl-6-hydroxyphenol + H2O + NADP  (cytosol)
   Genes: chj:NCTC10426_02193

15. 2-polyprenylphenol,NADPH:oxygen oxidoreductase (6-hydroxylating)
   2-Polyprenylphenol + NADPH + O2 + H+ <-> H2O + NADP + 3-Polyprenylcatechol  (cytosol)
   Genes: chj:NCTC10426_02193

16. rxn03397_c, EC 2.1.1.201
   2-Octaprenyl-6-methoxy-1,4-benzoquinone + S-Adenosyl-L-methionine -> 2-Octaprenyl-3-methyl-6-methoxy-1,4-benzoquinone + S-Adenosyl-homocysteine + H+  (cytosol)
   Genes: chj:NCTC10426_02198

17. rxn04674, EC 2.1.1.163
   Demethylphylloquinone + S-Adenosyl-L-methionine -> Vitamin K1 + S-Adenosyl-homocysteine + H+  (cytosol)
   Genes: chj:NCTC10426_02198

Genes: chj:NCTC10426_01479, hin:HI0470, mhat:B824_4510, mdv:C5Q96_00430, bacq:DOE78_09045, dsf:UWK_02424, bhan:CGC63_11090, chj:NCTC10426_01279, cof:FOZ74_00745, syc:syc2347_c, chj:NCTC10426_02193, chj:NCTC10426_00280, cbx:Cenrod_0966, cvi:CV_0290, chj:NCTC10426_02198

Subsystem: Ubiquinone and other terpenoid-quinone biosynthesis